Fatty acid oxidation in Bacillus thuringiensis serovar huazhongensis BGSC 4BD1
Subsystem of AGORA2 Bacillus thuringiensis serovar huazhongensis BGSC 4BD1, a genome-scale metabolic model of Bacillus thuringiensis serovar huazhongensis BGSC 4BD1, version 2.01. It holds 9 reactions and 13 genes.

reaction | equation | compartment | EC | gene rule | PMID
acetyl-CoA C-acyltransferase (butanoyl-CoA) (r) | Acetyl-CoA + Butanoyl-CoA ⇌ 3-Oxohexanoyl-CoA + CoA | cytosol | 2.3.1.16 | BTHUR0011_RS25835 or (BTHUR0011_RS16650 or BTHUR0011_RS19425 or BTHUR0011_RS24390) or (BTHUR0011_RS19425 or BTHUR0011_RS16650 or BTHUR0011_RS24390) | -
acetyl-CoA C-acyltransferase (hexanoyl-CoA) (r) | Acetyl-CoA + Hexanoyl-CoA (n-C6:0CoA) ⇌ 3-Oxooctanoyl-CoA + CoA | cytosol | 2.3.1.16 | BTHUR0011_RS25835 or (BTHUR0011_RS16650 or BTHUR0011_RS19425 or BTHUR0011_RS24390) | -
acetyl-CoA C-acyltransferase (octanoyl-CoA) (r) | Acetyl-CoA + Octanoyl-CoA (n-C8:0CoA) ⇌ 3-Oxodecanoyl-CoA + CoA | cytosol | 2.3.1.16 | BTHUR0011_RS25835 or (BTHUR0011_RS19425 or BTHUR0011_RS16650 or BTHUR0011_RS24390) | -
acetyl-CoA C-acyltransferase (decanoyl-CoA) (r) | Acetyl-CoA + Decanoyl-CoA (n-C10:0CoA) ⇌ 3-Oxododecanoyl-CoA + CoA | cytosol | 2.3.1.16 | BTHUR0011_RS25835 or (BTHUR0011_RS19425 or BTHUR0011_RS16650 or BTHUR0011_RS24390) | -
acetyl-CoA C-acyltransferase (dodecanoyl-CoA) (r) | Acetyl-CoA + Dodecanoyl-CoA (n-C12:0CoA) ⇌ 3-Oxotetradecanoyl-CoA + CoA | cytosol | 2.3.1.16 | BTHUR0011_RS25835 or (BTHUR0011_RS19425 or BTHUR0011_RS16650 or BTHUR0011_RS24390) | -
acetyl-CoA C-acyltransferase (tetradecanoyl-CoA) (r) | Acetyl-CoA + Tetradecanoyl-CoA (n-C14:0CoA) ⇌ 3-oxopalmitoyl-CoA(4-) + CoA | cytosol | 2.3.1.16 | BTHUR0011_RS25835 or (BTHUR0011_RS16650 or BTHUR0011_RS19425 or BTHUR0011_RS24390) | -
Acetyl Coenzyme A Carboxylase | Acetyl-CoA + ATP + Bicarbonate → ADP + H+ + Malonyl-CoA + phosphate | cytosol | 6.4.1.2 | BTHUR0011_RS27465 or BTHUR0011_RS02120 | -
Malonyl Coenzyme A-Acp Transacylase | acyl carrier protein + Malonyl-CoA ⇌ CoA + Malonyl-[acyl-carrier protein] | cytosol | 2.3.1.85 | BTHUR0011_RS27390 or BTHUR0011_RS18380 or BTHUR0011_RS14895 or BTHUR0011_RS27410 or BTHUR0011_RS14870 | -
Acetyl Coenzyme A Acp Transacylase | acyl carrier protein + Acetyl-CoA ⇌ Acetyl-ACP + CoA | cytosol | 2.3.1.38 | BTHUR0011_RS05445 and BTHUR0011_RS05440 | -